One subsystem of AGORA2 Mycobacterium abscessus 4S 0303, a genome-scale metabolic model of Mycobacterium abscessus 4S 0303, version 2.01: 4 reactions and 4 genes.
Reactions are grouped by the subsystem they have in other AGORA2 strains.

- Adenine + 5-Phospho-alpha-D-ribose 1-diphosphate -> AMP + Diphosphate in the cytoplasm. Adenine Phosphoribosyltransferase (EC 2.4.2.7, 2.4.2.8), encoded by HJ81_RS10550.
- Guanine + 5-Phospho-alpha-D-ribose 1-diphosphate -> GMP + Diphosphate in the cytoplasm. Guanine Phosphoribosyltransferase (EC 2.4.2.22, 2.4.2.7, 2.4.2.8), encoded by HJ81_RS19955.
- Hypoxanthine + 5-Phospho-alpha-D-ribose 1-diphosphate -> IMP + Diphosphate in the cytoplasm. Hypoxanthine Phosphoribosyltransferase (Hypoxanthine) (EC 2.4.2.8), encoded by HJ81_RS19955.
- 5-Phospho-alpha-D-ribose 1-diphosphate + uracil -> Diphosphate + UMP in the cytoplasm. uracil phosphoribosyltransferase (EC 2.4.2.9), encoded by HJ81_RS10770 and (HJ81_RS06430 or HJ81_RS10770).

Subsystem: Nucleotide salvage pathway